biomass (sysbiolux/ISB705MetabolicNetworkModeling): Phenylalanine metabolism
Organism: Homo sapiens
9 reactions and 13 genes.

reaction | equation | compartment | EC | gene rule | PMID
"Phenylalanine Transaminase, Mitochondrial" | Oxoglutaric acid + L-Phenylalanine <=> L-Glutamic acid + Phenylpyruvic acid | mitochondrion | 2.6.1.1, 2.6.1.42, 2.6.1.5, 2.6.1.57, 2.6.1.58, 2.6.1.9 | TAT or GOT2 | -
"L-Phenylalanine, Tetrahydrobiopterin:Oxygen Oxidoreductase (4-Hydroxylating)" | Oxygen + L-Phenylalanine + Tetrahydrobiopterin => L-Tyrosine + 4a-Hydroxytetrahydrobiopterin | cytosol | - | PAH | -
L-Tyrosine:Oxygen Oxidoreductase (Deaminating) | H2O + Oxygen + L-Tyrosine => 4-Hydroxyphenylpyruvic acid + Hydrogen peroxide + Ammonia | cytosol | 1.4.3.2 | IL4I1 | -
(R)-4-Hydroxyphenyllactate Dehydrogenase | Hydrogen Ion + NADH + 4-Hydroxyphenylpyruvic acid => NAD + Hydroxyphenyllactic acid | cytosol | 1.1.1.222, 1.1.1.237 | - | -
Phenylalanine Transaminase | Oxoglutaric acid + L-Phenylalanine <=> L-Glutamic acid + Phenylpyruvic acid | cytosol | 2.6.1.1, 2.6.1.42, 2.6.1.5, 2.6.1.57, 2.6.1.58, 2.6.1.9 | TAT or GOT2 | -
"Phenylpyruvate:Oxygen Oxidoreductase (Hydroxylating, Decarboxylating)" | Oxygen + Phenylpyruvic acid => CO2 + Ortho-Hydroxyphenylacetic acid | cytosol | 1.13.11.27 | HPD | -
Catechol O-Methyltransferase | "3,4-Dihydroxymandelic acid" + S-Adenosylmethionine <=> Hydrogen Ion + Vanillylmandelic acid + S-Adenosylhomocysteine | cytosol | 2.1.1.6 | COMT or LRTOMT | -
L-Phenylalanine:Oxygen Oxidoreductase (Decarboxylating) | Oxygen + L-Phenylalanine => H2O + CO2 + 2-Phenylacetamide | cytosol | 1.11.1.7 | PRDX6 or EPX or PXDN or PXDNL or LPO | -
2-Phenylacetamide Amidohydrolase | H2O + 2-Phenylacetamide => Ammonia + Phenylacetic acid | cytosol | 3.5.1.4 | FAAH2 | -

Genes: TAT, GOT2, PAH, HPD, COMT, LRTOMT, IL4I1, PRDX6, EPX, PXDN, PXDNL, LPO, FAAH2